Reactions with no subsystem in Saccharomyces cerevisiae S288C (part 9 of 128)
Subsystem of modelSCE_Glucoseoxidase (edkerk/pcSecYeastSpecies), a genome-scale metabolic model of Saccharomyces cerevisiae S288C. It holds 21269 reactions and 874 genes.

- 4 H2O + YBR041W_G2M9 → 4 D-glucose + YBR041W_G1M9 in the endoplasmic reticulum. YBR041W_ERNG_FLII_NG_Rot2p_complex ER Glycan trimming II, no gene assigned.
- 4 H2O + YBR041W_G1M9 → 4 D-glucose + YBR041W_M9 in the endoplasmic reticulum. YBR041W_ERNG_FLIII_NG_Rot2p_complex ER Glycan trimming III, no gene assigned.
- 4 H2O + YBR041W_M9 → 4 D-mannose + YBR041W_M8 in the endoplasmic reticulum. YBR041W_ERNG_FLIV_NG_Mns1p_complex ER demanosylation I, no gene assigned.
- H2O + GTP + YBR041W_M8 → H+ + phosphate + GDP + YBR041W_M8_COP_coated in the endoplasmic reticulum. YBR041W_M8_COPII_TransM_ERGL1B_sec_Sec12p_Sar1p_Sec23p_Sec24p_Bet1p_Bos1p_complex Pre budding complex forming for soluble proteins, no gene assigned.
- 17 H2O + 17 ATP + YBR041W_M9 → 17 H+ + 17 phosphate + 17 ADP + YBR041W_M9_misf in the endoplasmic reticulum. YBR041W M9 ERAD misfold sec Kar2p complex, no gene assigned.
- YBR041W_M9_misf → YBR041W_M9_misf_G1 in the endoplasmic reticulum. YBR041W M9 ERAD2B, no gene assigned.
- 4 H2O + YBR041W_M9_misf_G1 → 4 D-mannose + YBR041W_M9_misf_G2 in the endoplasmic reticulum. YBR041W_M9_ER demanosylation_s_ERAD3A_sec_Mns1p_complex, no gene assigned.
- 4 H2O + YBR041W_M9_misf_G2 → 4 D-mannose + YBR041W_M9_misf_G3 in the endoplasmic reticulum. YBR041W_M9_ERNG_FL_NG_Htm1p_Pdi1P complex ER demanosylation, no gene assigned.
- YBR041W_M9_misf_G3 → YBR041W_M9_misf_G4 in the endoplasmic reticulum. YBR041W M9 GPImisfoldII, no gene assigned.
- YBR041W_M9_misf_G4 → YBR041W_M9_misf_G5 in the endoplasmic reticulum. YBR041W_M9_Survaliancecplx formation of misfoled protein_Yos9p_Hrd3p_Hrd1p_Usa1p_Der1p, no gene assigned.
- YBR041W_M9_misf → YBR041W_M9_misf2 in the endoplasmic reticulum. YBR041W M9 cycle accumulation, no gene assigned.
- 170 H2O + 170 ATP + YBR041W_M9_misf2 → 170 H+ + 170 phosphate + 170 ADP + YBR041W_M9_misfolding_acc in the endoplasmic reticulum. YBR041W M9 cycle accumulation sec acc kar2p complex, no gene assigned.
- 12 Glucose(3)Mannose(9)GlucoseNAc(2)-PP-dolichol + YBR092C → 12 dolichyl phosphate + YBR092C_G3M9 in the endoplasmic reticulum. YBR092C_ERNG_NG_OSTC_complex ER N-glycosylation, no gene assigned.
- 12 H2O + YBR092C_G3M9 → 12 D-glucose + YBR092C_G2M9 in the endoplasmic reticulum. YBR092C_ERNG_FLI_NG_Cwh41p_complex ER Glycan trimming I, no gene assigned.
- 12 H2O + YBR092C_G2M9 → 12 D-glucose + YBR092C_G1M9 in the endoplasmic reticulum. YBR092C_ERNG_FLII_NG_Rot2p_complex ER Glycan trimming II, no gene assigned.
- 12 H2O + YBR092C_G1M9 → 12 D-glucose + YBR092C_M9 in the endoplasmic reticulum. YBR092C_ERNG_FLIII_NG_Rot2p_complex ER Glycan trimming III, no gene assigned.
- 12 H2O + YBR092C_M9 → 12 D-mannose + YBR092C_M8 in the endoplasmic reticulum. YBR092C_ERNG_FLIV_NG_Mns1p_complex ER demanosylation I, no gene assigned.
- H2O + GTP + YBR092C_M8 → H+ + phosphate + GDP + YBR092C_M8_COP_coated in the endoplasmic reticulum. YBR092C_M8_s_COPII_normal_ERGL1A_sec_Sec12p_Sar1p_Sec23p_Sec24p_Erv29p_Bet1p_Bos1p_complex Pre budding complex forming for soluble proteins, no gene assigned.
- 12 H2O + 12 ATP + YBR092C_M9 → 12 H+ + 12 phosphate + 12 ADP + YBR092C_M9_misf in the endoplasmic reticulum. YBR092C M9 ERAD misfold sec Kar2p complex, no gene assigned.
- YBR092C_M9_misf → YBR092C_M9_misf_G1 in the endoplasmic reticulum. YBR092C M9 ERAD2B, no gene assigned.
- 12 H2O + YBR092C_M9_misf_G1 → 12 D-mannose + YBR092C_M9_misf_G2 in the endoplasmic reticulum. YBR092C_M9_ER demanosylation_s_ERAD3A_sec_Mns1p_complex, no gene assigned.
- 12 H2O + YBR092C_M9_misf_G2 → 12 D-mannose + YBR092C_M9_misf_G3 in the endoplasmic reticulum. YBR092C_M9_ERNG_FL_NG_Htm1p_Pdi1P complex ER demanosylation, no gene assigned.
- YBR092C_M9_misf_G3 → YBR092C_M9_misf_G4 in the endoplasmic reticulum. YBR092C M9 GPImisfoldII, no gene assigned.
- YBR092C_M9_misf_G4 → YBR092C_M9_misf_G5 in the endoplasmic reticulum. YBR092C_M9_Survaliancecplx formation of misfoled protein_Yos9p_Hrd3p_Hrd1p_Usa1p_Der1p, no gene assigned.
- YBR092C_M9_misf → YBR092C_M9_misf2 in the endoplasmic reticulum. YBR092C M9 cycle accumulation, no gene assigned.
- 120 H2O + 120 ATP + YBR092C_M9_misf2 → 120 H+ + 120 phosphate + 120 ADP + YBR092C_M9_misfolding_acc in the endoplasmic reticulum. YBR092C M9 cycle accumulation sec acc kar2p complex, no gene assigned.
- 12 Glucose(3)Mannose(9)GlucoseNAc(2)-PP-dolichol + YBR093C → 12 dolichyl phosphate + YBR093C_G3M9 in the endoplasmic reticulum. YBR093C_ERNG_NG_OSTC_complex ER N-glycosylation, no gene assigned.
- 12 H2O + YBR093C_G3M9 → 12 D-glucose + YBR093C_G2M9 in the endoplasmic reticulum. YBR093C_ERNG_FLI_NG_Cwh41p_complex ER Glycan trimming I, no gene assigned.
- 12 H2O + YBR093C_G2M9 → 12 D-glucose + YBR093C_G1M9 in the endoplasmic reticulum. YBR093C_ERNG_FLII_NG_Rot2p_complex ER Glycan trimming II, no gene assigned.
- 12 H2O + YBR093C_G1M9 → 12 D-glucose + YBR093C_M9 in the endoplasmic reticulum. YBR093C_ERNG_FLIII_NG_Rot2p_complex ER Glycan trimming III, no gene assigned.
- 12 H2O + YBR093C_M9 → 12 D-mannose + YBR093C_M8 in the endoplasmic reticulum. YBR093C_ERNG_FLIV_NG_Mns1p_complex ER demanosylation I, no gene assigned.
- H2O + GTP + YBR093C_M8 → H+ + phosphate + GDP + YBR093C_M8_COP_coated in the endoplasmic reticulum. YBR093C_M8_s_COPII_normal_ERGL1A_sec_Sec12p_Sar1p_Sec23p_Sec24p_Erv29p_Bet1p_Bos1p_complex Pre budding complex forming for soluble proteins, no gene assigned.
- 12 H2O + 12 ATP + YBR093C_M9 → 12 H+ + 12 phosphate + 12 ADP + YBR093C_M9_misf in the endoplasmic reticulum. YBR093C M9 ERAD misfold sec Kar2p complex, no gene assigned.
- YBR093C_M9_misf → YBR093C_M9_misf_G1 in the endoplasmic reticulum. YBR093C M9 ERAD2B, no gene assigned.
- 12 H2O + YBR093C_M9_misf_G1 → 12 D-mannose + YBR093C_M9_misf_G2 in the endoplasmic reticulum. YBR093C_M9_ER demanosylation_s_ERAD3A_sec_Mns1p_complex, no gene assigned.
- 12 H2O + YBR093C_M9_misf_G2 → 12 D-mannose + YBR093C_M9_misf_G3 in the endoplasmic reticulum. YBR093C_M9_ERNG_FL_NG_Htm1p_Pdi1P complex ER demanosylation, no gene assigned.
- YBR093C_M9_misf_G3 → YBR093C_M9_misf_G4 in the endoplasmic reticulum. YBR093C M9 GPImisfoldII, no gene assigned.
- YBR093C_M9_misf_G4 → YBR093C_M9_misf_G5 in the endoplasmic reticulum. YBR093C_M9_Survaliancecplx formation of misfoled protein_Yos9p_Hrd3p_Hrd1p_Usa1p_Der1p, no gene assigned.
- YBR093C_M9_misf → YBR093C_M9_misf2 in the endoplasmic reticulum. YBR093C M9 cycle accumulation, no gene assigned.
- 120 H2O + 120 ATP + YBR093C_M9_misf2 → 120 H+ + 120 phosphate + 120 ADP + YBR093C_M9_misfolding_acc in the endoplasmic reticulum. YBR093C M9 cycle accumulation sec acc kar2p complex, no gene assigned.
- 3 Glucose(3)Mannose(9)GlucoseNAc(2)-PP-dolichol + YBR110W → 3 dolichyl phosphate + YBR110W_G3M9 in the endoplasmic reticulum. YBR110W_ERNG_NG_OSTC_complex ER N-glycosylation, no gene assigned.
- 3 H2O + YBR110W_G3M9 → 3 D-glucose + YBR110W_G2M9 in the endoplasmic reticulum. YBR110W_ERNG_FLI_NG_Cwh41p_complex ER Glycan trimming I, no gene assigned.
- 3 H2O + YBR110W_G2M9 → 3 D-glucose + YBR110W_G1M9 in the endoplasmic reticulum. YBR110W_ERNG_FLII_NG_Rot2p_complex ER Glycan trimming II, no gene assigned.
- 3 H2O + YBR110W_G1M9 → 3 D-glucose + YBR110W_M9 in the endoplasmic reticulum. YBR110W_ERNG_FLIII_NG_Rot2p_complex ER Glycan trimming III, no gene assigned.
- 3 H2O + YBR110W_M9 → 3 D-mannose + YBR110W_M8 in the endoplasmic reticulum. YBR110W_ERNG_FLIV_NG_Mns1p_complex ER demanosylation I, no gene assigned.
- H2O + GTP + YBR110W_M8 → H+ + phosphate + GDP + YBR110W_M8_COP_coated in the endoplasmic reticulum. YBR110W_M8_COPII_TransM_ERGL1B_sec_Sec12p_Sar1p_Sec23p_Sec24p_Bet1p_Bos1p_complex Pre budding complex forming for soluble proteins, no gene assigned.
- 11 H2O + 11 ATP + YBR110W_M9 → 11 H+ + 11 phosphate + 11 ADP + YBR110W_M9_misf in the endoplasmic reticulum. YBR110W M9 ERAD misfold sec Kar2p complex, no gene assigned.
- YBR110W_M9_misf → YBR110W_M9_misf_G1 in the endoplasmic reticulum. YBR110W M9 ERAD2B, no gene assigned.
- 3 H2O + YBR110W_M9_misf_G1 → 3 D-mannose + YBR110W_M9_misf_G2 in the endoplasmic reticulum. YBR110W_M9_ER demanosylation_s_ERAD3A_sec_Mns1p_complex, no gene assigned.
- 3 H2O + YBR110W_M9_misf_G2 → 3 D-mannose + YBR110W_M9_misf_G3 in the endoplasmic reticulum. YBR110W_M9_ERNG_FL_NG_Htm1p_Pdi1P complex ER demanosylation, no gene assigned.
- YBR110W_M9_misf_G3 → YBR110W_M9_misf_G4 in the endoplasmic reticulum. YBR110W M9 GPImisfoldII, no gene assigned.
- YBR110W_M9_misf_G4 → YBR110W_M9_misf_G5 in the endoplasmic reticulum. YBR110W M9 sec Cue1p Ubc6p Ubc7p Hrd1p Hrd3p Der1p complex, no gene assigned.
- YBR110W_M9_misf_G4 → YBR110W_M9_misf_G5 in the endoplasmic reticulum. YBR110W M9 ERADM2 sec Cue1p Ubc6p Ubc7p Doa10p complex, no gene assigned.
- YBR110W_M9_misf → YBR110W_M9_misf2 in the endoplasmic reticulum. YBR110W M9 cycle accumulation, no gene assigned.
- 110 H2O + 110 ATP + YBR110W_M9_misf2 → 110 H+ + 110 phosphate + 110 ADP + YBR110W_M9_misfolding_acc in the endoplasmic reticulum. YBR110W M9 cycle accumulation sec acc kar2p complex, no gene assigned.
- 11 Glucose(3)Mannose(9)GlucoseNAc(2)-PP-dolichol + YBR229C → 11 dolichyl phosphate + YBR229C_G3M9 in the endoplasmic reticulum. YBR229C_ERNG_NG_OSTC_complex ER N-glycosylation, no gene assigned.
- 11 H2O + YBR229C_G3M9 → 11 D-glucose + YBR229C_G2M9 in the endoplasmic reticulum. YBR229C_ERNG_FLI_NG_Cwh41p_complex ER Glycan trimming I, no gene assigned.
- 11 H2O + YBR229C_G2M9 → 11 D-glucose + YBR229C_G1M9 in the endoplasmic reticulum. YBR229C_ERNG_FLII_NG_Rot2p_complex ER Glycan trimming II, no gene assigned.
- 11 H2O + YBR229C_G1M9 → 11 D-glucose + YBR229C_M9 in the endoplasmic reticulum. YBR229C_ERNG_FLIII_NG_Rot2p_complex ER Glycan trimming III, no gene assigned.
- 11 H2O + YBR229C_M9 → 11 D-mannose + YBR229C_M8 in the endoplasmic reticulum. YBR229C_ERNG_FLIV_NG_Mns1p_complex ER demanosylation I, no gene assigned.
- H2O + GTP + YBR229C_M8 → H+ + phosphate + GDP + YBR229C_M8_COP_coated in the endoplasmic reticulum. YBR229C_M8_s_COPII_normal_ERGL1A_sec_Sec12p_Sar1p_Sec23p_Sec24p_Erv29p_Bet1p_Bos1p_complex Pre budding complex forming for soluble proteins, no gene assigned.
- 24 H2O + 24 ATP + YBR229C_M9 → 24 H+ + 24 phosphate + 24 ADP + YBR229C_M9_misf in the endoplasmic reticulum. YBR229C M9 ERAD misfold sec Kar2p complex, no gene assigned.
- YBR229C_M9_misf → YBR229C_M9_misf_G1 in the endoplasmic reticulum. YBR229C M9 ERAD2B, no gene assigned.
- 11 H2O + YBR229C_M9_misf_G1 → 11 D-mannose + YBR229C_M9_misf_G2 in the endoplasmic reticulum. YBR229C_M9_ER demanosylation_s_ERAD3A_sec_Mns1p_complex, no gene assigned.
- 11 H2O + YBR229C_M9_misf_G2 → 11 D-mannose + YBR229C_M9_misf_G3 in the endoplasmic reticulum. YBR229C_M9_ERNG_FL_NG_Htm1p_Pdi1P complex ER demanosylation, no gene assigned.
- YBR229C_M9_misf_G3 → YBR229C_M9_misf_G4 in the endoplasmic reticulum. YBR229C M9 GPImisfoldII, no gene assigned.
- YBR229C_M9_misf_G4 → YBR229C_M9_misf_G5 in the endoplasmic reticulum. YBR229C_M9_Survaliancecplx formation of misfoled protein_Yos9p_Hrd3p_Hrd1p_Usa1p_Der1p, no gene assigned.
- YBR229C_M9_misf → YBR229C_M9_misf2 in the endoplasmic reticulum. YBR229C M9 cycle accumulation, no gene assigned.
- 240 H2O + 240 ATP + YBR229C_M9_misf2 → 240 H+ + 240 phosphate + 240 ADP + YBR229C_M9_misfolding_acc in the endoplasmic reticulum. YBR229C M9 cycle accumulation sec acc kar2p complex, no gene assigned.
- Glucose(3)Mannose(9)GlucoseNAc(2)-PP-dolichol + YBR241C → dolichyl phosphate + YBR241C_G3M9 in the endoplasmic reticulum. YBR241C_ERNG_NG_OSTC_complex ER N-glycosylation, no gene assigned.
- H2O + YBR241C_G3M9 → D-glucose + YBR241C_G2M9 in the endoplasmic reticulum. YBR241C_ERNG_FLI_NG_Cwh41p_complex ER Glycan trimming I, no gene assigned.
- H2O + YBR241C_G2M9 → D-glucose + YBR241C_G1M9 in the endoplasmic reticulum. YBR241C_ERNG_FLII_NG_Rot2p_complex ER Glycan trimming II, no gene assigned.
- H2O + YBR241C_G1M9 → D-glucose + YBR241C_M9 in the endoplasmic reticulum. YBR241C_ERNG_FLIII_NG_Rot2p_complex ER Glycan trimming III, no gene assigned.
- H2O + YBR241C_M9 → D-mannose + YBR241C_M8 in the endoplasmic reticulum. YBR241C_ERNG_FLIV_NG_Mns1p_complex ER demanosylation I, no gene assigned.
- H2O + GTP + YBR241C_M8 → H+ + phosphate + GDP + YBR241C_M8_COP_coated in the endoplasmic reticulum. YBR241C_M8_COPII_TransM_ERGL1B_sec_Sec12p_Sar1p_Sec23p_Sec24p_Bet1p_Bos1p_complex Pre budding complex forming for soluble proteins, no gene assigned.
- 12 H2O + 12 ATP + YBR241C_M9 → 12 H+ + 12 phosphate + 12 ADP + YBR241C_M9_misf in the endoplasmic reticulum. YBR241C M9 ERAD misfold sec Kar2p complex, no gene assigned.
- YBR241C_M9_misf → YBR241C_M9_misf_G1 in the endoplasmic reticulum. YBR241C M9 ERAD2B, no gene assigned.
- H2O + YBR241C_M9_misf_G1 → D-mannose + YBR241C_M9_misf_G2 in the endoplasmic reticulum. YBR241C_M9_ER demanosylation_s_ERAD3A_sec_Mns1p_complex, no gene assigned.
- H2O + YBR241C_M9_misf_G2 → D-mannose + YBR241C_M9_misf_G3 in the endoplasmic reticulum. YBR241C_M9_ERNG_FL_NG_Htm1p_Pdi1P complex ER demanosylation, no gene assigned.
- YBR241C_M9_misf_G3 → YBR241C_M9_misf_G4 in the endoplasmic reticulum. YBR241C M9 GPImisfoldII, no gene assigned.
- YBR241C_M9_misf_G4 → YBR241C_M9_misf_G5 in the endoplasmic reticulum. YBR241C_M9_Survaliancecplx formation of misfoled protein_Yos9p_Hrd3p_Hrd1p_Usa1p_Der1p, no gene assigned.
- YBR241C_M9_misf → YBR241C_M9_misf2 in the endoplasmic reticulum. YBR241C M9 cycle accumulation, no gene assigned.
- 120 H2O + 120 ATP + YBR241C_M9_misf2 → 120 H+ + 120 phosphate + 120 ADP + YBR241C_M9_misfolding_acc in the endoplasmic reticulum. YBR241C M9 cycle accumulation sec acc kar2p complex, no gene assigned.
- Glucose(3)Mannose(9)GlucoseNAc(2)-PP-dolichol + YBR293W → dolichyl phosphate + YBR293W_G3M9 in the endoplasmic reticulum. YBR293W_ERNG_NG_OSTC_complex ER N-glycosylation, no gene assigned.
- H2O + YBR293W_G3M9 → D-glucose + YBR293W_G2M9 in the endoplasmic reticulum. YBR293W_ERNG_FLI_NG_Cwh41p_complex ER Glycan trimming I, no gene assigned.
- H2O + YBR293W_G2M9 → D-glucose + YBR293W_G1M9 in the endoplasmic reticulum. YBR293W_ERNG_FLII_NG_Rot2p_complex ER Glycan trimming II, no gene assigned.
- H2O + YBR293W_G1M9 → D-glucose + YBR293W_M9 in the endoplasmic reticulum. YBR293W_ERNG_FLIII_NG_Rot2p_complex ER Glycan trimming III, no gene assigned.
- H2O + YBR293W_M9 → D-mannose + YBR293W_M8 in the endoplasmic reticulum. YBR293W_ERNG_FLIV_NG_Mns1p_complex ER demanosylation I, no gene assigned.
- H2O + GTP + YBR293W_M8 → H+ + phosphate + GDP + YBR293W_M8_COP_coated in the endoplasmic reticulum. YBR293W_M8_COPII_TransM_ERGL1B_sec_Sec12p_Sar1p_Sec23p_Sec24p_Bet1p_Bos1p_complex Pre budding complex forming for soluble proteins, no gene assigned.
- 12 H2O + 12 ATP + YBR293W_M9 → 12 H+ + 12 phosphate + 12 ADP + YBR293W_M9_misf in the endoplasmic reticulum. YBR293W M9 ERAD misfold sec Kar2p complex, no gene assigned.
- YBR293W_M9_misf → YBR293W_M9_misf_G1 in the endoplasmic reticulum. YBR293W M9 ERAD2B, no gene assigned.
- H2O + YBR293W_M9_misf_G1 → D-mannose + YBR293W_M9_misf_G2 in the endoplasmic reticulum. YBR293W_M9_ER demanosylation_s_ERAD3A_sec_Mns1p_complex, no gene assigned.
- H2O + YBR293W_M9_misf_G2 → D-mannose + YBR293W_M9_misf_G3 in the endoplasmic reticulum. YBR293W_M9_ERNG_FL_NG_Htm1p_Pdi1P complex ER demanosylation, no gene assigned.
- YBR293W_M9_misf_G3 → YBR293W_M9_misf_G4 in the endoplasmic reticulum. YBR293W M9 GPImisfoldII, no gene assigned.
- YBR293W_M9_misf_G4 → YBR293W_M9_misf_G5 in the endoplasmic reticulum. YBR293W_M9_Survaliancecplx formation of misfoled protein_Yos9p_Hrd3p_Hrd1p_Usa1p_Der1p, no gene assigned.
- YBR293W_M9_misf → YBR293W_M9_misf2 in the endoplasmic reticulum. YBR293W M9 cycle accumulation, no gene assigned.
- 120 H2O + 120 ATP + YBR293W_M9_misf2 → 120 H+ + 120 phosphate + 120 ADP + YBR293W_M9_misfolding_acc in the endoplasmic reticulum. YBR293W M9 cycle accumulation sec acc kar2p complex, no gene assigned.
- 7 Glucose(3)Mannose(9)GlucoseNAc(2)-PP-dolichol + YBR294W → 7 dolichyl phosphate + YBR294W_G3M9 in the endoplasmic reticulum. YBR294W_ERNG_NG_OSTC_complex ER N-glycosylation, no gene assigned.
- 7 H2O + YBR294W_G3M9 → 7 D-glucose + YBR294W_G2M9 in the endoplasmic reticulum. YBR294W_ERNG_FLI_NG_Cwh41p_complex ER Glycan trimming I, no gene assigned.
- 7 H2O + YBR294W_G2M9 → 7 D-glucose + YBR294W_G1M9 in the endoplasmic reticulum. YBR294W_ERNG_FLII_NG_Rot2p_complex ER Glycan trimming II, no gene assigned.
- 7 H2O + YBR294W_G1M9 → 7 D-glucose + YBR294W_M9 in the endoplasmic reticulum. YBR294W_ERNG_FLIII_NG_Rot2p_complex ER Glycan trimming III, no gene assigned.
- 7 H2O + YBR294W_M9 → 7 D-mannose + YBR294W_M8 in the endoplasmic reticulum. YBR294W_ERNG_FLIV_NG_Mns1p_complex ER demanosylation I, no gene assigned.
- H2O + GTP + YBR294W_M8 → H+ + phosphate + GDP + YBR294W_M8_COP_coated in the endoplasmic reticulum. YBR294W_M8_COPII_TransM_ERGL1B_sec_Sec12p_Sar1p_Sec23p_Sec24p_Bet1p_Bos1p_complex Pre budding complex forming for soluble proteins, no gene assigned.
- 22 H2O + 22 ATP + YBR294W_M9 → 22 H+ + 22 phosphate + 22 ADP + YBR294W_M9_misf in the endoplasmic reticulum. YBR294W M9 ERAD misfold sec Kar2p complex, no gene assigned.
- YBR294W_M9_misf → YBR294W_M9_misf_G1 in the endoplasmic reticulum. YBR294W M9 ERAD2B, no gene assigned.
- 7 H2O + YBR294W_M9_misf_G1 → 7 D-mannose + YBR294W_M9_misf_G2 in the endoplasmic reticulum. YBR294W_M9_ER demanosylation_s_ERAD3A_sec_Mns1p_complex, no gene assigned.
- 7 H2O + YBR294W_M9_misf_G2 → 7 D-mannose + YBR294W_M9_misf_G3 in the endoplasmic reticulum. YBR294W_M9_ERNG_FL_NG_Htm1p_Pdi1P complex ER demanosylation, no gene assigned.
- YBR294W_M9_misf_G3 → YBR294W_M9_misf_G4 in the endoplasmic reticulum. YBR294W M9 GPImisfoldII, no gene assigned.
- YBR294W_M9_misf_G4 → YBR294W_M9_misf_G5 in the endoplasmic reticulum. YBR294W_M9_Survaliancecplx formation of misfoled protein_Yos9p_Hrd3p_Hrd1p_Usa1p_Der1p, no gene assigned.
- YBR294W_M9_misf → YBR294W_M9_misf2 in the endoplasmic reticulum. YBR294W M9 cycle accumulation, no gene assigned.
- 220 H2O + 220 ATP + YBR294W_M9_misf2 → 220 H+ + 220 phosphate + 220 ADP + YBR294W_M9_misfolding_acc in the endoplasmic reticulum. YBR294W M9 cycle accumulation sec acc kar2p complex, no gene assigned.
- 5 Glucose(3)Mannose(9)GlucoseNAc(2)-PP-dolichol + YCL043C_DSB → 5 dolichyl phosphate + YCL043C_DSB_G3M9 in the endoplasmic reticulum. YCL043C_DSB_ERNG_NG_OSTC_complex ER N-glycosylation, no gene assigned.
- 5 H2O + YCL043C_DSB_G3M9 → 5 D-glucose + YCL043C_DSB_G2M9 in the endoplasmic reticulum. YCL043C_DSB_ERNG_FLI_NG_Cwh41p_complex ER Glycan trimming I, no gene assigned.
- 5 H2O + YCL043C_DSB_G2M9 → 5 D-glucose + YCL043C_DSB_G1M9 in the endoplasmic reticulum. YCL043C_DSB_ERNG_FLII_NG_Rot2p_complex ER Glycan trimming II, no gene assigned.
- 5 H2O + YCL043C_DSB_G1M9 → 5 D-glucose + YCL043C_DSB_M9 in the endoplasmic reticulum. YCL043C_DSB_ERNG_FLIII_NG_Rot2p_complex ER Glycan trimming III, no gene assigned.
- 5 H2O + YCL043C_DSB_M9 → 5 D-mannose + YCL043C_DSB_M8 in the endoplasmic reticulum. YCL043C_DSB_ERNG_FLIV_NG_Mns1p_complex ER demanosylation I, no gene assigned.
- H2O + GTP + YCL043C_DSB_M8 → H+ + phosphate + GDP + YCL043C_DSB_M8_COP_coated in the endoplasmic reticulum. YCL043C_DSB_M8_s_COPII_normal_ERGL1A_sec_Sec12p_Sar1p_Sec23p_Sec24p_Erv29p_Bet1p_Bos1p_complex Pre budding complex forming for soluble proteins, no gene assigned.
- 13 H2O + 13 ATP + YCL043C_DSB_M9 → 13 H+ + 13 phosphate + 13 ADP + YCL043C_DSB_M9_misf in the endoplasmic reticulum. YCL043C DSB M9 ERAD misfold sec Kar2p complex, no gene assigned.
- 4 glutathione + YCL043C_DSB_M9_misf → 4 H+ + 2 glutathione disulfide + YCL043C_DSB_M9_misf_G1 in the endoplasmic reticulum. YCL043C DSB M9 ERAD2A sec Pdi1p complex, no gene assigned.
- 5 H2O + YCL043C_DSB_M9_misf_G1 → 5 D-mannose + YCL043C_DSB_M9_misf_G2 in the endoplasmic reticulum. YCL043C_DSB_M9_ER demanosylation_s_ERAD3A_sec_Mns1p_complex, no gene assigned.
- 5 H2O + YCL043C_DSB_M9_misf_G2 → 5 D-mannose + YCL043C_DSB_M9_misf_G3 in the endoplasmic reticulum. YCL043C_DSB_M9_ERNG_FL_NG_Htm1p_Pdi1P complex ER demanosylation, no gene assigned.
- YCL043C_DSB_M9_misf_G3 → YCL043C_DSB_M9_misf_G4 in the endoplasmic reticulum. YCL043C DSB M9 GPImisfoldII, no gene assigned.
- YCL043C_DSB_M9_misf_G4 → YCL043C_DSB_M9_misf_G5 in the endoplasmic reticulum. YCL043C_DSB_M9_Survaliancecplx formation of misfoled protein_Yos9p_Hrd3p_Hrd1p_Usa1p_Der1p, no gene assigned.
- 20 oxygen + 40 glutathione + YCL043C_DSB_M9_misf → 20 glutathione disulfide + 20 hydrogen peroxide + YCL043C_DSB_M9_misf2 in the endoplasmic reticulum. YCL043C DSB M9 cycle accumulation sec pdi1p ero1p complex, no gene assigned.
- 130 H2O + 130 ATP + YCL043C_DSB_M9_misf2 → 130 H+ + 130 phosphate + 130 ADP + YCL043C_DSB_M9_misfolding_acc in the endoplasmic reticulum. YCL043C DSB M9 cycle accumulation sec acc kar2p complex, no gene assigned.
- 5 Glucose(3)Mannose(9)GlucoseNAc(2)-PP-dolichol + YCL052C → 5 dolichyl phosphate + YCL052C_G3M9 in the endoplasmic reticulum. YCL052C_ERNG_NG_OSTC_complex ER N-glycosylation, no gene assigned.
- 5 H2O + YCL052C_G3M9 → 5 D-glucose + YCL052C_G2M9 in the endoplasmic reticulum. YCL052C_ERNG_FLI_NG_Cwh41p_complex ER Glycan trimming I, no gene assigned.
- 5 H2O + YCL052C_G2M9 → 5 D-glucose + YCL052C_G1M9 in the endoplasmic reticulum. YCL052C_ERNG_FLII_NG_Rot2p_complex ER Glycan trimming II, no gene assigned.
- 5 H2O + YCL052C_G1M9 → 5 D-glucose + YCL052C_M9 in the endoplasmic reticulum. YCL052C_ERNG_FLIII_NG_Rot2p_complex ER Glycan trimming III, no gene assigned.
- 5 H2O + YCL052C_M9 → 5 D-mannose + YCL052C_M8 in the endoplasmic reticulum. YCL052C_ERNG_FLIV_NG_Mns1p_complex ER demanosylation I, no gene assigned.
- H2O + GTP + YCL052C_M8 → H+ + phosphate + GDP + YCL052C_M8_COP_coated in the endoplasmic reticulum. YCL052C_M8_COPII_TransM_ERGL1B_sec_Sec12p_Sar1p_Sec23p_Sec24p_Bet1p_Bos1p_complex Pre budding complex forming for soluble proteins, no gene assigned.
- 10 H2O + 10 ATP + YCL052C_M9 → 10 H+ + 10 phosphate + 10 ADP + YCL052C_M9_misf in the endoplasmic reticulum. YCL052C M9 ERAD misfold sec Kar2p complex, no gene assigned.
- YCL052C_M9_misf → YCL052C_M9_misf_G1 in the endoplasmic reticulum. YCL052C M9 ERAD2B, no gene assigned.
- 5 H2O + YCL052C_M9_misf_G1 → 5 D-mannose + YCL052C_M9_misf_G2 in the endoplasmic reticulum. YCL052C_M9_ER demanosylation_s_ERAD3A_sec_Mns1p_complex, no gene assigned.
- 5 H2O + YCL052C_M9_misf_G2 → 5 D-mannose + YCL052C_M9_misf_G3 in the endoplasmic reticulum. YCL052C_M9_ERNG_FL_NG_Htm1p_Pdi1P complex ER demanosylation, no gene assigned.
- YCL052C_M9_misf_G3 → YCL052C_M9_misf_G4 in the endoplasmic reticulum. YCL052C M9 GPImisfoldII, no gene assigned.
- YCL052C_M9_misf_G4 → YCL052C_M9_misf_G5 in the endoplasmic reticulum. YCL052C M9 sec Cue1p Ubc6p Ubc7p Hrd1p Hrd3p Der1p complex, no gene assigned.
- YCL052C_M9_misf_G4 → YCL052C_M9_misf_G5 in the endoplasmic reticulum. YCL052C M9 ERADM2 sec Cue1p Ubc6p Ubc7p Doa10p complex, no gene assigned.
- YCL052C_M9_misf → YCL052C_M9_misf2 in the endoplasmic reticulum. YCL052C M9 cycle accumulation, no gene assigned.
- 100 H2O + 100 ATP + YCL052C_M9_misf2 → 100 H+ + 100 phosphate + 100 ADP + YCL052C_M9_misfolding_acc in the endoplasmic reticulum. YCL052C M9 cycle accumulation sec acc kar2p complex, no gene assigned.
- Glucose(3)Mannose(9)GlucoseNAc(2)-PP-dolichol + YCL069W → dolichyl phosphate + YCL069W_G3M9 in the endoplasmic reticulum. YCL069W_ERNG_NG_OSTC_complex ER N-glycosylation, no gene assigned.
- H2O + YCL069W_G3M9 → D-glucose + YCL069W_G2M9 in the endoplasmic reticulum. YCL069W_ERNG_FLI_NG_Cwh41p_complex ER Glycan trimming I, no gene assigned.
- H2O + YCL069W_G2M9 → D-glucose + YCL069W_G1M9 in the endoplasmic reticulum. YCL069W_ERNG_FLII_NG_Rot2p_complex ER Glycan trimming II, no gene assigned.
- H2O + YCL069W_G1M9 → D-glucose + YCL069W_M9 in the endoplasmic reticulum. YCL069W_ERNG_FLIII_NG_Rot2p_complex ER Glycan trimming III, no gene assigned.
- H2O + YCL069W_M9 → D-mannose + YCL069W_M8 in the endoplasmic reticulum. YCL069W_ERNG_FLIV_NG_Mns1p_complex ER demanosylation I, no gene assigned.
- H2O + GTP + YCL069W_M8 → H+ + phosphate + GDP + YCL069W_M8_COP_coated in the endoplasmic reticulum. YCL069W_M8_COPII_TransM_ERGL1B_sec_Sec12p_Sar1p_Sec23p_Sec24p_Bet1p_Bos1p_complex Pre budding complex forming for soluble proteins, no gene assigned.
- 11 H2O + 11 ATP + YCL069W_M9 → 11 H+ + 11 phosphate + 11 ADP + YCL069W_M9_misf in the endoplasmic reticulum. YCL069W M9 ERAD misfold sec Kar2p complex, no gene assigned.
- YCL069W_M9_misf → YCL069W_M9_misf_G1 in the endoplasmic reticulum. YCL069W M9 ERAD2B, no gene assigned.
- H2O + YCL069W_M9_misf_G1 → D-mannose + YCL069W_M9_misf_G2 in the endoplasmic reticulum. YCL069W_M9_ER demanosylation_s_ERAD3A_sec_Mns1p_complex, no gene assigned.
- H2O + YCL069W_M9_misf_G2 → D-mannose + YCL069W_M9_misf_G3 in the endoplasmic reticulum. YCL069W_M9_ERNG_FL_NG_Htm1p_Pdi1P complex ER demanosylation, no gene assigned.
- YCL069W_M9_misf_G3 → YCL069W_M9_misf_G4 in the endoplasmic reticulum. YCL069W M9 GPImisfoldII, no gene assigned.
- YCL069W_M9_misf_G4 → YCL069W_M9_misf_G5 in the endoplasmic reticulum. YCL069W_M9_Survaliancecplx formation of misfoled protein_Yos9p_Hrd3p_Hrd1p_Usa1p_Der1p, no gene assigned.
- YCL069W_M9_misf → YCL069W_M9_misf2 in the endoplasmic reticulum. YCL069W M9 cycle accumulation, no gene assigned.
- 110 H2O + 110 ATP + YCL069W_M9_misf2 → 110 H+ + 110 phosphate + 110 ADP + YCL069W_M9_misfolding_acc in the endoplasmic reticulum. YCL069W M9 cycle accumulation sec acc kar2p complex, no gene assigned.
- 5 Glucose(3)Mannose(9)GlucoseNAc(2)-PP-dolichol + YCR011C → 5 dolichyl phosphate + YCR011C_G3M9 in the endoplasmic reticulum. YCR011C_ERNG_NG_OSTC_complex ER N-glycosylation, no gene assigned.
- 5 H2O + YCR011C_G3M9 → 5 D-glucose + YCR011C_G2M9 in the endoplasmic reticulum. YCR011C_ERNG_FLI_NG_Cwh41p_complex ER Glycan trimming I, no gene assigned.
- 5 H2O + YCR011C_G2M9 → 5 D-glucose + YCR011C_G1M9 in the endoplasmic reticulum. YCR011C_ERNG_FLII_NG_Rot2p_complex ER Glycan trimming II, no gene assigned.
- 5 H2O + YCR011C_G1M9 → 5 D-glucose + YCR011C_M9 in the endoplasmic reticulum. YCR011C_ERNG_FLIII_NG_Rot2p_complex ER Glycan trimming III, no gene assigned.
- 5 H2O + YCR011C_M9 → 5 D-mannose + YCR011C_M8 in the endoplasmic reticulum. YCR011C_ERNG_FLIV_NG_Mns1p_complex ER demanosylation I, no gene assigned.
- H2O + GTP + YCR011C_M8 → H+ + phosphate + GDP + YCR011C_M8_COP_coated in the endoplasmic reticulum. YCR011C_M8_COPII_TransM_ERGL1B_sec_Sec12p_Sar1p_Sec23p_Sec24p_Bet1p_Bos1p_complex Pre budding complex forming for soluble proteins, no gene assigned.
- 26 H2O + 26 ATP + YCR011C_M9 → 26 H+ + 26 phosphate + 26 ADP + YCR011C_M9_misf in the endoplasmic reticulum. YCR011C M9 ERAD misfold sec Kar2p complex, no gene assigned.
- YCR011C_M9_misf → YCR011C_M9_misf_G1 in the endoplasmic reticulum. YCR011C M9 ERAD2B, no gene assigned.
- 5 H2O + YCR011C_M9_misf_G1 → 5 D-mannose + YCR011C_M9_misf_G2 in the endoplasmic reticulum. YCR011C_M9_ER demanosylation_s_ERAD3A_sec_Mns1p_complex, no gene assigned.
- 5 H2O + YCR011C_M9_misf_G2 → 5 D-mannose + YCR011C_M9_misf_G3 in the endoplasmic reticulum. YCR011C_M9_ERNG_FL_NG_Htm1p_Pdi1P complex ER demanosylation, no gene assigned.
- YCR011C_M9_misf_G3 → YCR011C_M9_misf_G4 in the endoplasmic reticulum. YCR011C M9 GPImisfoldII, no gene assigned.
- YCR011C_M9_misf_G4 → YCR011C_M9_misf_G5 in the endoplasmic reticulum. YCR011C_M9_Survaliancecplx formation of misfoled protein_Yos9p_Hrd3p_Hrd1p_Usa1p_Der1p, no gene assigned.
- YCR011C_M9_misf → YCR011C_M9_misf2 in the endoplasmic reticulum. YCR011C M9 cycle accumulation, no gene assigned.
- 260 H2O + 260 ATP + YCR011C_M9_misf2 → 260 H+ + 260 phosphate + 260 ADP + YCR011C_M9_misfolding_acc in the endoplasmic reticulum. YCR011C M9 cycle accumulation sec acc kar2p complex, no gene assigned.
- 3 Glucose(3)Mannose(9)GlucoseNAc(2)-PP-dolichol + YCR037C → 3 dolichyl phosphate + YCR037C_G3M9 in the endoplasmic reticulum. YCR037C_ERNG_NG_OSTC_complex ER N-glycosylation, no gene assigned.
- 3 H2O + YCR037C_G3M9 → 3 D-glucose + YCR037C_G2M9 in the endoplasmic reticulum. YCR037C_ERNG_FLI_NG_Cwh41p_complex ER Glycan trimming I, no gene assigned.
- 3 H2O + YCR037C_G2M9 → 3 D-glucose + YCR037C_G1M9 in the endoplasmic reticulum. YCR037C_ERNG_FLII_NG_Rot2p_complex ER Glycan trimming II, no gene assigned.
- 3 H2O + YCR037C_G1M9 → 3 D-glucose + YCR037C_M9 in the endoplasmic reticulum. YCR037C_ERNG_FLIII_NG_Rot2p_complex ER Glycan trimming III, no gene assigned.
- 3 H2O + YCR037C_M9 → 3 D-mannose + YCR037C_M8 in the endoplasmic reticulum. YCR037C_ERNG_FLIV_NG_Mns1p_complex ER demanosylation I, no gene assigned.
- H2O + GTP + YCR037C_M8 → H+ + phosphate + GDP + YCR037C_M8_COP_coated in the endoplasmic reticulum. YCR037C_M8_COPII_TransM_ERGL1B_sec_Sec12p_Sar1p_Sec23p_Sec24p_Bet1p_Bos1p_complex Pre budding complex forming for soluble proteins, no gene assigned.
- 23 H2O + 23 ATP + YCR037C_M9 → 23 H+ + 23 phosphate + 23 ADP + YCR037C_M9_misf in the endoplasmic reticulum. YCR037C M9 ERAD misfold sec Kar2p complex, no gene assigned.
- YCR037C_M9_misf → YCR037C_M9_misf_G1 in the endoplasmic reticulum. YCR037C M9 ERAD2B, no gene assigned.
- 3 H2O + YCR037C_M9_misf_G1 → 3 D-mannose + YCR037C_M9_misf_G2 in the endoplasmic reticulum. YCR037C_M9_ER demanosylation_s_ERAD3A_sec_Mns1p_complex, no gene assigned.
- 3 H2O + YCR037C_M9_misf_G2 → 3 D-mannose + YCR037C_M9_misf_G3 in the endoplasmic reticulum. YCR037C_M9_ERNG_FL_NG_Htm1p_Pdi1P complex ER demanosylation, no gene assigned.
- YCR037C_M9_misf_G3 → YCR037C_M9_misf_G4 in the endoplasmic reticulum. YCR037C M9 GPImisfoldII, no gene assigned.
- YCR037C_M9_misf_G4 → YCR037C_M9_misf_G5 in the endoplasmic reticulum. YCR037C_M9_Survaliancecplx formation of misfoled protein_Yos9p_Hrd3p_Hrd1p_Usa1p_Der1p, no gene assigned.
- YCR037C_M9_misf → YCR037C_M9_misf2 in the endoplasmic reticulum. YCR037C M9 cycle accumulation, no gene assigned.
- 230 H2O + 230 ATP + YCR037C_M9_misf2 → 230 H+ + 230 phosphate + 230 ADP + YCR037C_M9_misfolding_acc in the endoplasmic reticulum. YCR037C M9 cycle accumulation sec acc kar2p complex, no gene assigned.
- 3 Glucose(3)Mannose(9)GlucoseNAc(2)-PP-dolichol + YCR068W → 3 dolichyl phosphate + YCR068W_G3M9 in the endoplasmic reticulum. YCR068W_ERNG_NG_OSTC_complex ER N-glycosylation, no gene assigned.
- 3 H2O + YCR068W_G3M9 → 3 D-glucose + YCR068W_G2M9 in the endoplasmic reticulum. YCR068W_ERNG_FLI_NG_Cwh41p_complex ER Glycan trimming I, no gene assigned.
- 3 H2O + YCR068W_G2M9 → 3 D-glucose + YCR068W_G1M9 in the endoplasmic reticulum. YCR068W_ERNG_FLII_NG_Rot2p_complex ER Glycan trimming II, no gene assigned.
- 3 H2O + YCR068W_G1M9 → 3 D-glucose + YCR068W_M9 in the endoplasmic reticulum. YCR068W_ERNG_FLIII_NG_Rot2p_complex ER Glycan trimming III, no gene assigned.
- 3 H2O + YCR068W_M9 → 3 D-mannose + YCR068W_M8 in the endoplasmic reticulum. YCR068W_ERNG_FLIV_NG_Mns1p_complex ER demanosylation I, no gene assigned.
- H2O + GTP + YCR068W_M8 → H+ + phosphate + GDP + YCR068W_M8_COP_coated in the endoplasmic reticulum. YCR068W_M8_COPII_TransM_ERGL1B_sec_Sec12p_Sar1p_Sec23p_Sec24p_Bet1p_Bos1p_complex Pre budding complex forming for soluble proteins, no gene assigned.
- 13 H2O + 13 ATP + YCR068W_M9 → 13 H+ + 13 phosphate + 13 ADP + YCR068W_M9_misf in the endoplasmic reticulum. YCR068W M9 ERAD misfold sec Kar2p complex, no gene assigned.
- YCR068W_M9_misf → YCR068W_M9_misf_G1 in the endoplasmic reticulum. YCR068W M9 ERAD2B, no gene assigned.
- 3 H2O + YCR068W_M9_misf_G1 → 3 D-mannose + YCR068W_M9_misf_G2 in the endoplasmic reticulum. YCR068W_M9_ER demanosylation_s_ERAD3A_sec_Mns1p_complex, no gene assigned.
- 3 H2O + YCR068W_M9_misf_G2 → 3 D-mannose + YCR068W_M9_misf_G3 in the endoplasmic reticulum. YCR068W_M9_ERNG_FL_NG_Htm1p_Pdi1P complex ER demanosylation, no gene assigned.
- YCR068W_M9_misf_G3 → YCR068W_M9_misf_G4 in the endoplasmic reticulum. YCR068W M9 GPImisfoldII, no gene assigned.
- YCR068W_M9_misf_G4 → YCR068W_M9_misf_G5 in the endoplasmic reticulum. YCR068W M9 sec Cue1p Ubc6p Ubc7p Hrd1p Hrd3p Der1p complex, no gene assigned.
- YCR068W_M9_misf_G4 → YCR068W_M9_misf_G5 in the endoplasmic reticulum. YCR068W M9 ERADM2 sec Cue1p Ubc6p Ubc7p Doa10p complex, no gene assigned.
- YCR068W_M9_misf → YCR068W_M9_misf2 in the endoplasmic reticulum. YCR068W M9 cycle accumulation, no gene assigned.
- 130 H2O + 130 ATP + YCR068W_M9_misf2 → 130 H+ + 130 phosphate + 130 ADP + YCR068W_M9_misfolding_acc in the endoplasmic reticulum. YCR068W M9 cycle accumulation sec acc kar2p complex, no gene assigned.
- Glucose(3)Mannose(9)GlucoseNAc(2)-PP-dolichol + YCR075C → dolichyl phosphate + YCR075C_G3M9 in the endoplasmic reticulum. YCR075C_ERNG_NG_OSTC_complex ER N-glycosylation, no gene assigned.
- H2O + YCR075C_G3M9 → D-glucose + YCR075C_G2M9 in the endoplasmic reticulum. YCR075C_ERNG_FLI_NG_Cwh41p_complex ER Glycan trimming I, no gene assigned.
- H2O + YCR075C_G2M9 → D-glucose + YCR075C_G1M9 in the endoplasmic reticulum. YCR075C_ERNG_FLII_NG_Rot2p_complex ER Glycan trimming II, no gene assigned.
- H2O + YCR075C_G1M9 → D-glucose + YCR075C_M9 in the endoplasmic reticulum. YCR075C_ERNG_FLIII_NG_Rot2p_complex ER Glycan trimming III, no gene assigned.
- H2O + YCR075C_M9 → D-mannose + YCR075C_M8 in the endoplasmic reticulum. YCR075C_ERNG_FLIV_NG_Mns1p_complex ER demanosylation I, no gene assigned.
- H2O + GTP + YCR075C_M8 → H+ + phosphate + GDP + YCR075C_M8_COP_coated in the endoplasmic reticulum. YCR075C_M8_COPII_TransM_ERGL1B_sec_Sec12p_Sar1p_Sec23p_Sec24p_Bet1p_Bos1p_complex Pre budding complex forming for soluble proteins, no gene assigned.
- 7 H2O + 7 ATP + YCR075C_M9 → 7 H+ + 7 phosphate + 7 ADP + YCR075C_M9_misf in the endoplasmic reticulum. YCR075C M9 ERAD misfold sec Kar2p complex, no gene assigned.
- YCR075C_M9_misf → YCR075C_M9_misf_G1 in the endoplasmic reticulum. YCR075C M9 ERAD2B, no gene assigned.
- H2O + YCR075C_M9_misf_G1 → D-mannose + YCR075C_M9_misf_G2 in the endoplasmic reticulum. YCR075C_M9_ER demanosylation_s_ERAD3A_sec_Mns1p_complex, no gene assigned.
- H2O + YCR075C_M9_misf_G2 → D-mannose + YCR075C_M9_misf_G3 in the endoplasmic reticulum. YCR075C_M9_ERNG_FL_NG_Htm1p_Pdi1P complex ER demanosylation, no gene assigned.
- YCR075C_M9_misf_G3 → YCR075C_M9_misf_G4 in the endoplasmic reticulum. YCR075C M9 GPImisfoldII, no gene assigned.
- YCR075C_M9_misf_G4 → YCR075C_M9_misf_G5 in the endoplasmic reticulum. YCR075C M9 sec Cue1p Ubc6p Ubc7p Hrd1p Hrd3p Der1p complex, no gene assigned.
- YCR075C_M9_misf_G4 → YCR075C_M9_misf_G5 in the endoplasmic reticulum. YCR075C M9 ERADM2 sec Cue1p Ubc6p Ubc7p Doa10p complex, no gene assigned.
- YCR075C_M9_misf → YCR075C_M9_misf2 in the endoplasmic reticulum. YCR075C M9 cycle accumulation, no gene assigned.
- 70 H2O + 70 ATP + YCR075C_M9_misf2 → 70 H+ + 70 phosphate + 70 ADP + YCR075C_M9_misfolding_acc in the endoplasmic reticulum. YCR075C M9 cycle accumulation sec acc kar2p complex, no gene assigned.
- Glucose(3)Mannose(9)GlucoseNAc(2)-PP-dolichol + YCR098C → dolichyl phosphate + YCR098C_G3M9 in the endoplasmic reticulum. YCR098C_ERNG_NG_OSTC_complex ER N-glycosylation, no gene assigned.
- H2O + YCR098C_G3M9 → D-glucose + YCR098C_G2M9 in the endoplasmic reticulum. YCR098C_ERNG_FLI_NG_Cwh41p_complex ER Glycan trimming I, no gene assigned.
- H2O + YCR098C_G2M9 → D-glucose + YCR098C_G1M9 in the endoplasmic reticulum. YCR098C_ERNG_FLII_NG_Rot2p_complex ER Glycan trimming II, no gene assigned.
- H2O + YCR098C_G1M9 → D-glucose + YCR098C_M9 in the endoplasmic reticulum. YCR098C_ERNG_FLIII_NG_Rot2p_complex ER Glycan trimming III, no gene assigned.
- H2O + YCR098C_M9 → D-mannose + YCR098C_M8 in the endoplasmic reticulum. YCR098C_ERNG_FLIV_NG_Mns1p_complex ER demanosylation I, no gene assigned.
- H2O + GTP + YCR098C_M8 → H+ + phosphate + GDP + YCR098C_M8_COP_coated in the endoplasmic reticulum. YCR098C_M8_COPII_TransM_ERGL1B_sec_Sec12p_Sar1p_Sec23p_Sec24p_Bet1p_Bos1p_complex Pre budding complex forming for soluble proteins, no gene assigned.
- 13 H2O + 13 ATP + YCR098C_M9 → 13 H+ + 13 phosphate + 13 ADP + YCR098C_M9_misf in the endoplasmic reticulum. YCR098C M9 ERAD misfold sec Kar2p complex, no gene assigned.
- YCR098C_M9_misf → YCR098C_M9_misf_G1 in the endoplasmic reticulum. YCR098C M9 ERAD2B, no gene assigned.
- H2O + YCR098C_M9_misf_G1 → D-mannose + YCR098C_M9_misf_G2 in the endoplasmic reticulum. YCR098C_M9_ER demanosylation_s_ERAD3A_sec_Mns1p_complex, no gene assigned.
- H2O + YCR098C_M9_misf_G2 → D-mannose + YCR098C_M9_misf_G3 in the endoplasmic reticulum. YCR098C_M9_ERNG_FL_NG_Htm1p_Pdi1P complex ER demanosylation, no gene assigned.
- YCR098C_M9_misf_G3 → YCR098C_M9_misf_G4 in the endoplasmic reticulum. YCR098C M9 GPImisfoldII, no gene assigned.
- YCR098C_M9_misf_G4 → YCR098C_M9_misf_G5 in the endoplasmic reticulum. YCR098C_M9_Survaliancecplx formation of misfoled protein_Yos9p_Hrd3p_Hrd1p_Usa1p_Der1p, no gene assigned.
- YCR098C_M9_misf → YCR098C_M9_misf2 in the endoplasmic reticulum. YCR098C M9 cycle accumulation, no gene assigned.
- 130 H2O + 130 ATP + YCR098C_M9_misf2 → 130 H+ + 130 phosphate + 130 ADP + YCR098C_M9_misfolding_acc in the endoplasmic reticulum. YCR098C M9 cycle accumulation sec acc kar2p complex, no gene assigned.
- 11 Glucose(3)Mannose(9)GlucoseNAc(2)-PP-dolichol + YDL024C → 11 dolichyl phosphate + YDL024C_G3M9 in the endoplasmic reticulum. YDL024C_ERNG_NG_OSTC_complex ER N-glycosylation, no gene assigned.
- 11 H2O + YDL024C_G3M9 → 11 D-glucose + YDL024C_G2M9 in the endoplasmic reticulum. YDL024C_ERNG_FLI_NG_Cwh41p_complex ER Glycan trimming I, no gene assigned.
- 11 H2O + YDL024C_G2M9 → 11 D-glucose + YDL024C_G1M9 in the endoplasmic reticulum. YDL024C_ERNG_FLII_NG_Rot2p_complex ER Glycan trimming II, no gene assigned.